Cell wall biosynthesis in Bacillus cereus BAG1X1 3
Subsystem of AGORA2 Bacillus cereus BAG1X1 3, a genome-scale metabolic model of Bacillus cereus BAG1X1 3, version 2.01. It holds 80 reactions and 67 genes.

1. dTDP-4-amino-4,6-dideoxy-D-glucose ammonia-lyase(dTDP-3-oxo-4,6-dideoxy-D-glucose-forming)
   dTDP-4-amino-4,6-dideoxy-D-galactose <-> dTDP-3-oxo-4,6-dideoxy-D-glucose + Ammonium  (cytosol)
   Genes: WP_001225454.1 or WP_000960301.1 or ICG_RS22700

2. R07384
   CMP + 2 H+ + Plasmenylethanolamine <-> 1-Alkenyl-2-acylglycerol + CDP-ethanolamine(1-)  (cytosol)
   Genes: ICG_RS08235 or WP_000893066.1

3. Plasmenylethanolamine ethanolamine phosphohydrolase
   H2O + Plasmenylethanolamine <-> 1-Alkenyl-2-acylglycerol + O-phosphonatoethanaminium(1-)  (cytosol)
   Genes: WP_000730988.1

4. CDP-glycerol polyglycerophosphate glycerophosphotransferase
   N-Acetyl-beta-D-mannosaminyl-1,4-N-acetyl-D- glucosaminyldiphosphoundecaprenol + 45 CDPglycerol <-> 45 CMP + 45 H+ + Prenol-45n teichoic acid  (cytosol)

5. D-alanine-polyphosphoribitol ligase
   45 D-alanine + 45 ATP + Prenol-45n teichoic acid -> 45 AMP + 45 H2O + 45 Diphosphate + Prenol-45n teichoic acid-alanine substituted  (cytosol)
   Genes: (ICG_RS20385 or ICG_RS28295) and (ICG_RS28290 or ICG_RS20390 or WP_000807310.1 or WP_000807321.1) and (ICG_RS13875 or ICG_RS20395) and ICG_RS20380

6. Teichoic acid D-alanine substituted export
   Peptidoglycan polymer (n-1 subunits) + Prenol-45n teichoic acid-alanine substituted <-> glycerol teichoic acid (n=45), linked, D-ala substituted + Undecaprenyl phosphate  (cytosol)

7. UDP-N-acetylglucosamine:undecaprenylphosphate N-acetylglucosamine -1-phosphate transferase, EC 2.7.8.33
   UDP-N-acetyl-alpha-D-glucosamine(2-) + Undecaprenyl phosphate -> UMP + Undecaprenyl diphospho N-acetyl-glucosamine  (cytosol)
   Genes: ICG_RS01990

8. Minor teichoic acid synthesis (n=30)
   H2O + 30 UDP-N-acetyl-D-galactosamine(2-) + 30 UDPglucose <-> minor teichoic acid (acetylgalactosamine glucose phosphate, n=30) + 30 UDP + 30 UMP  (cytosol)

9. teichuronic acid n=45 unlinked GalNAc-GlcA repeated
   45 UDP-N-acetyl-D-galactosamine(2-) + 45 UDP-D-glucuronate <-> 45 H+ + teichuronic acid (GlcA + GalNac, 45 repeating unit) + 45 UDP + 45 UMP  (cytosol)
   Genes: ICG_RS19310 and unknown genes and ICG_RS19315

10. phospho-N-acetylmuramoyl-pentapeptide-transferase (gamma-glutamate), EC 2.7.8.13
   UDP-N-acetylmuramoyl-L-alanyl-gamma-D-glutamyl-L-lysyl-D-alanyl-D-alanine + Undecaprenyl phosphate -> Undecaprenyl-diphospho-N-acetylmuramoyl-L-alanyl-gamma-D-glutamyl-L-lysyl-D-alanyl-D-alanine + UMP  (cytosol)
   Genes: ICG_RS08235 or WP_000893066.1

11. UDP-N-acetylglucosamine-N-acetylmuramyl-(pentapeptide)pyrophosphoryl-undecaprenol N-acetylglucosamine transferase, EC 2.4.1.227
   Undecaprenyl-diphospho-N-acetylmuramoyl-L-alanyl-gamma-D-glutamyl-L-lysyl-D-alanyl-D-alanine + UDP-N-acetyl-alpha-D-glucosamine(2-) -> H+ + Undecaprenyl-diphospho-N-acetylmuramoyl-(N-acetylglucosamine)-L-alanyl-gamma-D-glutamyl-L-lysyl-D-alanyl-D-alanine + UDP  (cytosol)
   Genes: ICG_RS08250 or ICG_RS06510 or WP_001033972.1 or WP_001265413.1 or ICG_RS09330 or WP_001035071.1

12. glutamine synthetase (uaaGgla), EC 6.3.1.2
   ATP + Ammonium + Undecaprenyl-diphospho-N-acetylmuramoyl-(N-acetylglucosamine)-L-alanyl-gamma-D-glutamyl-L-lysyl-D-alanyl-D-alanine -> ADP + H+ + phosphate + Undecaprenyl-diphospho-N-acetylmuramoyl-(N-acetylglucosamine)-L-alanyl-D-isoglutaminyl-L-lysyl-D-alanyl-D-alanine  (cytosol)
   Genes: ICG_RS09590

13. phospho-N-acetylmuramoyl-pentapeptide-transferase (meso-2,6-diaminopimelate), EC 2.7.8.13
   Undecaprenyl phosphate + UDP-N-acetylmuramoyl-L-alanyl-D-glutamyl-meso-2,6-diaminopimeloyl-D-alanyl-D-alanine -> Undecaprenyl-diphospho-N-acetylmuramoyl-L-alanyl-D-glutamyl-meso-2,6-diaminopimeloyl-D-alanyl-D-alanine + UMP  (cytosol)
   Genes: WP_000893066.1 or ICG_RS08235

14. UDP-N-acetylglucosamine-N-acetylmuramyl-(pentapeptide)pyrophosphoryl-undecaprenol N-acetylglucosamine transferase, EC 2.4.1.227
   UDP-N-acetyl-alpha-D-glucosamine(2-) + Undecaprenyl-diphospho-N-acetylmuramoyl-L-alanyl-D-glutamyl-meso-2,6-diaminopimeloyl-D-alanyl-D-alanine -> H+ + Undecaprenyl-diphospho-N-acetylmuramoyl-(N-acetylglucosamine)-L-ala-D-glu-meso-2,6-diaminopimeloyl-D-ala-D-ala + UDP  (cytosol)
   Genes: ICG_RS08250 or ICG_RS06510 or WP_001033972.1 or WP_001265413.1 or ICG_RS09330 or WP_001035071.1

15. glutamine synthetase (uaagmda), EC 6.3.1.2
   ATP + Ammonium + Undecaprenyl-diphospho-N-acetylmuramoyl-(N-acetylglucosamine)-L-ala-D-glu-meso-2,6-diaminopimeloyl-D-ala-D-ala -> ADP + H+ + phosphate + Undecaprenyl-diphospho-N-acetylmuramoyl-(N-acetylglucosamine)-L-alanyl-D-glutaminyl-meso-2,6-diaminopimeloyl-D-alanyl-D-alanine  (cytosol)
   Genes: ICG_RS09590

16. Peptidoglycan subunit synthesis
   Peptidoglycan polymer (n-1 subunits) + H+ + Undecaprenyl-diphospho-N-acetylmuramoyl-(N-acetylglucosamine)-L-ala-D-glu-meso-2,6-diaminopimeloyl-D-ala-D-ala -> Peptidoglycan polymer (n subunits) + CO2 + Undecaprenyl diphosphate  (cytosol)
   Genes: ICG_RS19505 or ICG_RS16235 or ICG_RS21930 or ICG_RS19970 or ICG_RS00955

17. undecaprenyl-diphosphatase, EC 3.6.1.27
   H2O + Undecaprenyl diphosphate -> H+ + phosphate + Undecaprenyl phosphate  (cytosol)
   Genes: ICG_RS14900 or WP_001011951.1 or ICG_RS25620 or WP_000796259.1 or WP_000010617.1 or ICG_RS20320 or WP_001279952.1 or ICG_RS23855

18. Teichoic acid glucose substituted export
   Peptidoglycan polymer (n-1 subunits) + Prenol-45n teichoic acid-glucose substituted <-> glycerol teichoic acid (n=45), linked, glucose substituted + Undecaprenyl phosphate  (cytosol)

19. Teichoic acid unsubstituted export
   Peptidoglycan polymer (n-1 subunits) + Prenol-45n teichoic acid <-> glycerol teichoic acid (n=45), linked, unsubstituted + Undecaprenyl phosphate  (cytosol)

20. Polyglycerol-phosphate alpha-glucosyltransferase
   Prenol-45n teichoic acid + 45 UDPglucose <-> 45 H+ + Prenol-45n teichoic acid-glucose substituted + 45 UDP  (cytosol)
   Genes: ICG_RS00730

21. Ethanolamine ammonia-lyase, EC 4.3.1.7
   Ethanolamine -> Acetaldehyde + Ammonium  (cytosol)
   Genes: ICG_RS25570 or WP_000610751.1

22. glucosamine-1-phosphate N-acetyltransferase, EC 2.3.1.157
   Acetyl-CoA + D-Glucosamine 1-phosphate -> N-Acetyl-D-glucosamine 1-phosphate + CoA + H+  (cytosol)
   Genes: 1053172.3.31_5_4.peg

23. glutamine synthetase (uaaAgld), EC 6.3.1.2
   ATP + Ammonium + Undecaprenyl-diphospho-N-acetylmuramoyl-(N-acetylglucosamine)-L-alanyl-D-glutamyl-L-lysyl-D-alanyl-D-alanine -> ADP + H+ + phosphate + Undecaprenyl-diphospho-N-acetylmuramoyl-(N-acetylglucosamine)-L-alanyl-D-glutaminyl-L-lysyl-D-alanyl-D-alanine  (cytosol)
   Genes: ICG_RS09590

24. Hexadecanoyl(palmitoyl)-glycerol-3-phosphate O-acyltransferase
   Glycerol 3-phosphate + fa6coa,Iso-C16:0 CoA Isohexadecanoyl-CoA <-> 1-hexadecanoyl-sn-glycerol 3-phosphate + CoA  (cytosol)
   Genes: (WP_000237189.1 or WP_000610846.1) or (ICG_RS08555 and (ICG_RS16550 or ICG_RS10315))

25. isoheptadecanoyl-UDP-glucosyltransferase (monoglucosyl)
   1,2-Diisoheptadecanoyl-sn-glycerol + UDPglucose <-> H+ + Monoglucosyl-1,2 diisoheptadecanoylglycerol + UDP  (cytosol)
   Genes: ICG_RS24765

26. isoheptadecanoyl-UDP-glucosyltransferase (diglucosyl)
   Monoglucosyl-1,2 diisoheptadecanoylglycerol + UDPglucose <-> Diglucosyl-1,2 diisoheptadecanoylglycerol + H+ + UDP  (cytosol)
   Genes: ICG_RS24765

27. isoheptadecanoyl-lipoteichoic acid synthesis (n=24), linked, unsubstituted, EC 2.7.8.12
   24 CDPglycerol + Diglucosyl-1,2 diisoheptadecanoylglycerol <-> 24 CMP + 24 H+ + Isoheptadecanoyllipoteichoic acid (n=24), linked, unsubstituted  (cytosol)

28. Isoheptadecanoyl-lipoteichoic acid synthesis n=24 linked glucose substituted
   Isoheptadecanoyllipoteichoic acid (n=24), linked, unsubstituted + 24 UDPglucose <-> 24 H+ + Isoheptadecanoyllipoteichoic acid (n=24), linked, glucose substituted + 24 UDP  (cytosol)
   Genes: ICG_RS00730

29. Isoheptadecanoyl-lipoteichoic acid synthesis n=24 unlinked D-alanine substituted
   24 D-alanine + 24 ATP + Isoheptadecanoyllipoteichoic acid (n=24), linked, unsubstituted -> 24 AMP + 24 H2O + Isoheptadecanoyllipoteichoic acid (n=24), linked, D-alanine substituted + 24 Diphosphate  (cytosol)
   Genes: ICG_RS20395 or ICG_RS13875

30. isoheptadecanoyl-lipoteichoic acid synthesis (n=24), linked, N-acetylglucosamine substituted, EC 2.7.8.-
   Isoheptadecanoyllipoteichoic acid (n=24), linked, unsubstituted + 24 UDP-N-acetyl-alpha-D-glucosamine(2-) <-> 24 H+ + Isoheptadecanoyllipoteichoic acid (n=24), linked, N-acetyl-D-glucosamine + 24 UDP  (cytosol)
   Genes: ICG_RS01990

31. isopentadecanoyl-UDP-glucosyltransferase (monoglucosyl)
   1,2-Diisopentadecanoyl-sn-glycerol + UDPglucose <-> H+ + Monoglucosyl-1,2 diisopentadecanoylglycerol + UDP  (cytosol)
   Genes: ICG_RS24765

32. isopentadecanoyl-UDP-glucosyltransferase (diglucosyl)
   Monoglucosyl-1,2 diisopentadecanoylglycerol + UDPglucose <-> Diglucosyl-1,2 diisopentadecanoylglycerol + H+ + UDP  (cytosol)
   Genes: ICG_RS24765

33. isotetradecanoyl-UDP-glucosyltransferase (monoglucosyl)
   1,2-Diisotetradecanoyl-sn-glycerol + UDPglucose <-> H+ + Monoglucosyl-1,2 diisotetradecanoylglycerol + UDP  (cytosol)
   Genes: ICG_RS24765

34. isotetradecanoyl-UDP-glucosyltransferase (diglucosyl)
   Monoglucosyl-1,2 diisotetradecanoylglycerol + UDPglucose <-> Diglucosyl-1,2 diisotetradecanoylglycerol + H+ + UDP  (cytosol)
   Genes: ICG_RS24765

35. isohexadecanoyl-UDP-glucosyltransferase (monoglucosyl)
   1,2-Diisohexadecanoyl-sn-glycerol + UDPglucose <-> H+ + Monoglucosyl-1,2 diisohexadecanoylglycerol + UDP  (cytosol)
   Genes: ICG_RS24765

36. isohexadecanoyl-UDP-glucosyltransferase (diglucosyl)
   Monoglucosyl-1,2 diisohexadecanoylglycerol + UDPglucose <-> Diglucosyl-1,2 diisohexadecanoylglycerol + H+ + UDP  (cytosol)
   Genes: ICG_RS24765

37. Myristoyl-UDP-glucosyltransferase monoglucosyl
   1,2-Diacyl-sn-glycerol (ditetradecanoyl, n-C14:0) + UDPglucose <-> H+ + Monoglucosyl-1,2 dimyristoylglycerol + UDP  (cytosol)
   Genes: ICG_RS24765

38. Myristoyl-UDP-glucosyltransferase diglucosyl
   Monoglucosyl-1,2 dimyristoylglycerol + UDPglucose <-> Diglucosyl-1,2 dimyristoylglycerol + H+ + UDP  (cytosol)
   Genes: ICG_RS24765

39. phosphoglucosamine mutase, EC 5.4.2.10
   D-Glucosamine 1-phosphate <-> D-Glucosamine 6-phosphate  (cytosol)
   Genes: 1053172.3.5336_3.peg

40. Palmitoyl-UDP-glucosyltransferase monoglucosyl
   1,2-Diacyl-sn-glycerol (dihexadecanoyl, n-C16:0) + UDPglucose <-> H+ + Monoglucosyl-1,2 dipalmitoylglycerol + UDP  (cytosol)
   Genes: ICG_RS24765

41. Palmitoyl-UDP-glucosyltransferase diglucosyl
   Monoglucosyl-1,2 dipalmitoylglycerol + UDPglucose <-> Diglucosyl-1,2 dipalmitoylglycerol + H+ + UDP  (cytosol)
   Genes: ICG_RS24765

42. Stearoyl-glycerol-3-phosphate O-acyltransferase
   Glycerol 3-phosphate + Stearoyl-CoA (n-C18:0CoA) -> 1-octadecanoyl-sn-glycerol 3-phosphate + CoA  (cytosol)
   Genes: (WP_000610846.1 or WP_000237189.1) or ((ICG_RS16550 or ICG_RS10315) and ICG_RS08555)

43. Stearoyl-UDP-glucosyltransferase monoglucosyl
   1,2-Diacyl-sn-glycerol (dioctadecanoyl, n-C18:0) + UDPglucose -> H+ + Monoglucosyl-1,2 distearoylglycerol + UDP  (cytosol)
   Genes: ICG_RS24765

44. Stearoyl-UDP-glucosyltransferase diglucosyl
   Monoglucosyl-1,2 distearoylglycerol + UDPglucose -> Diglucosyl-1,2 distearoylglycerol + H+ + UDP  (cytosol)
   Genes: ICG_RS24765

45. stearoyl-lipoteichoic acid synthesis (n=24), linked, unsubstituted, EC 2.7.8.12
   24 CDPglycerol + Diglucosyl-1,2 distearoylglycerol <-> 24 CMP + 24 H+ + Stearoyllipoteichoic acid (n=24), linked, unsubstituted  (cytosol)

46. Stearoyl-lipoteichoic acsd synthesis n=24 linked glucose substituted
   Stearoyllipoteichoic acid (n=24), linked, unsubstituted + 24 UDPglucose <-> 24 H+ + Stearoyllipoteichoic acid (n=24), linked, glucose substituted + 24 UDP  (cytosol)
   Genes: ICG_RS00730

47. Stearoyl-lipoteichoic acid synthesis n=24 unlinked D-alanine substituted
   24 D-alanine + 24 ATP + Stearoyllipoteichoic acid (n=24), linked, unsubstituted -> 24 AMP + 24 H2O + 24 Diphosphate + Stearoyllipoteichoic acid (n=24), linked, D-alanine substituted  (cytosol)
   Genes: ICG_RS13875 or ICG_RS20395

48. stearoyl-lipoteichoic acid synthesis (n=24), linked, N-acetylglucosamine substituted, EC 2.7.8.-
   Stearoyllipoteichoic acid (n=24), linked, unsubstituted + 24 UDP-N-acetyl-alpha-D-glucosamine(2-) <-> 24 H+ + Stearoyllipoteichoic acid (n=24), linked, N-acetyl-D-glucosamine + 24 UDP  (cytosol)
   Genes: ICG_RS01990

49. Tetradecanoyl-CoA(myristoyl)-glycerol-3-phosphate O-acyltransferase
   Glycerol 3-phosphate + Tetradecanoyl-CoA (n-C14:0CoA) <-> 1-tetradecanoyl-sn-glycerol 3-phosphate + CoA  (cytosol)
   Genes: (WP_000610846.1 or WP_000237189.1) or ((ICG_RS10315 or ICG_RS16550) and ICG_RS08555)

50. DTDP-4-Dehydrorhamnose 3, 5-Epimerase, EC 5.1.3.13
   dTDP-4-dehydro-6-deoxy-alpha-D-glucose(2-) -> dTDP-4-dehydro-6-deoxy-L-mannose(2-)  (cytosol)
   Genes: ICG_RS21260 or WP_000869428.1

51. anteisoheptadecanoyl-lipoteichoic acid synthesis (n=24), linked, unsubstituted, EC 2.7.8.12
   24 CDPglycerol + Diglucosyl-1,2 dianteisoheptadecanoylglycerol <-> Anteisoheptadecanoyllipoteichoic acid (n=24), linked, unsubstituted + 24 CMP + 24 H+  (cytosol)

52. Anteisoheptadecanoyl-lipoteichoic acid synthesis n=24 linked glucose substituted
   Anteisoheptadecanoyllipoteichoic acid (n=24), linked, unsubstituted + 24 UDPglucose <-> Anteisoheptadecanoyllipoteichoic acid (n=24), linked, glucose substituted + 24 H+ + 24 UDP  (cytosol)
   Genes: ICG_RS00730

53. Anteisoheptadecanoyl-lipoteichoic acid synthesis n=24 unlinked D-alanine substituted
   Anteisoheptadecanoyllipoteichoic acid (n=24), linked, unsubstituted + 24 D-alanine + 24 ATP -> Anteisoheptadecanoyllipoteichoic acid (n=24), linked, D-alanine substituted + 24 AMP + 24 H2O + 24 Diphosphate  (cytosol)
   Genes: ICG_RS20395 or ICG_RS13875

54. anteisoheptadecanoyl-lipoteichoic acid synthesis (n=24), linked, N-acetylglucosamine substituted, EC 2.7.8.-
   Anteisoheptadecanoyllipoteichoic acid (n=24), linked, unsubstituted + 24 UDP-N-acetyl-alpha-D-glucosamine(2-) <-> Anteisoheptadecanoyllipoteichoic acid (n=24), linked, N-acetyl-D-glucosamine + 24 H+ + 24 UDP  (cytosol)
   Genes: ICG_RS01990

55. Myristoyl-lipoteichoic acid synthesis n=24 linked glucose substituted
   Myristoyllipoteichoic acid (n=24), linked, unsubstituted + 24 UDPglucose <-> 24 H+ + Myristoyllipoteichoic acid (n=24), linked, glucose substituted + 24 UDP  (cytosol)
   Genes: ICG_RS00730

56. Palmitoyl-lipoteichoic acid synthesis n=24 linked glucose substituted
   Palmitoyllipoteichoic acid (n=24), linked, unsubstituted + 24 UDPglucose <-> 24 H+ + Palmitoyllipoteichoic acid (n=24), linked, glucose substituted + 24 UDP  (cytosol)
   Genes: ICG_RS00730

57. Anteisopentadecanoyl-lipoteichoic acid synthesis n=24 linked glucose substituted
   Anteisopentadecanoyllipoteichoic acid (n=24), linked, unsubstituted + 24 UDPglucose <-> Anteisopentadecanoyllipoteichoic acid (n=24), linked, glucose substituted + 24 H+ + 24 UDP  (cytosol)
   Genes: ICG_RS00730

58. Isotetradecanoyl-lipoteichoic acid synthesis n=24 linked glucose substituted
   Isotetradecanoyllipoteichoic acid (n=24), linked, unsubstituted + 24 UDPglucose <-> 24 H+ + Isotetradecanoyllipoteichoic acid (n=24), linked, glucose substituted + 24 UDP  (cytosol)
   Genes: ICG_RS00730

59. Isopentadecanoyl-lipoteichoic acid synthesis n=24 linked glucose substituted
   Isopentadecanoyllipoteichoic acid (n=24), linked, unsubstituted + 24 UDPglucose <-> 24 H+ + Isopentadecanoyllipoteichoic acid (n=24), linked, glucose substituted + 24 UDP  (cytosol)
   Genes: ICG_RS00730

60. Isohexadecanoyl-lipoteichoic acid synthesis n=24 linked glucose substituted
   Isohexadecanoyllipoteichoic acid (n=24), linked, unsubstituted + 24 UDPglucose <-> 24 H+ + Isohexadecanoyllipoteichoic acid (n=24), linked, glucose substituted + 24 UDP  (cytosol)
   Genes: ICG_RS00730

61. Myristoyl-lipoteichoic acid synthesis n=24 unlinked D-alanine substituted
   24 D-alanine + 24 ATP + Myristoyllipoteichoic acid (n=24), linked, unsubstituted -> 24 AMP + 24 H2O + Myristoyllipoteichoic acid (n=24), linked, D-alanine substituted + 24 Diphosphate  (cytosol)
   Genes: ICG_RS13875 or ICG_RS20395

62. Palmitoyl-lipoteichoic acid synthesis n=24 unlinked D-alanine substituted
   24 D-alanine + 24 ATP + Palmitoyllipoteichoic acid (n=24), linked, unsubstituted -> 24 AMP + 24 H2O + Palmitoyllipoteichoic acid (n=24), linked, D-alanine substituted + 24 Diphosphate  (cytosol)
   Genes: ICG_RS13875 or ICG_RS20395

63. Anteisopentadecanoyl-lipoteichoic acid synthesis n=24 unlinked D-alanine substituted
   Anteisopentadecanoyllipoteichoic acid (n=24), linked, unsubstituted + 24 D-alanine + 24 ATP -> Anteisopentadecanoyllipoteichoic acid (n=24), linked, D-alanine substituted + 24 AMP + 24 H2O + 24 Diphosphate  (cytosol)
   Genes: ICG_RS20395 or ICG_RS13875

64. Isotetradecanoyl-lipoteichoic acid synthesis n=24 unlinked D-alanine substituted
   24 D-alanine + 24 ATP + Isotetradecanoyllipoteichoic acid (n=24), linked, unsubstituted -> 24 AMP + 24 H2O + Isotetradecanoyllipoteichoic acid (n=24), linked, D-alanine substituted + 24 Diphosphate  (cytosol)
   Genes: ICG_RS13875 or ICG_RS20395

65. Isopentadecanoyl-lipoteichoic acid synthesis n=24 unlinked D-alanine substituted
   24 D-alanine + 24 ATP + Isopentadecanoyllipoteichoic acid (n=24), linked, unsubstituted -> 24 AMP + 24 H2O + Isopentadecanoyllipoteichoic acid (n=24), linked, D-alanine substituted + 24 Diphosphate  (cytosol)
   Genes: ICG_RS13875 or ICG_RS20395

66. Isohexadecanoyl-lipoteichoic acid synthesis n=24 unlinked D-alanine substituted
   24 D-alanine + 24 ATP + Isohexadecanoyllipoteichoic acid (n=24), linked, unsubstituted -> 24 AMP + 24 H2O + Isohexadecanoyllipoteichoic acid (n=24), linked, D-alanine substituted + 24 Diphosphate  (cytosol)
   Genes: ICG_RS13875 or ICG_RS20395

67. myristoyl-lipoteichoic acid synthesis (n=24), linked, N-acetylglucosamine substituted, EC 2.7.8.-
   Myristoyllipoteichoic acid (n=24), linked, unsubstituted + 24 UDP-N-acetyl-alpha-D-glucosamine(2-) <-> 24 H+ + Myristoyllipoteichoic acid (n=24), linked, N-acetyl-D-glucosamine + 24 UDP  (cytosol)
   Genes: ICG_RS01990

68. palmitoyl-lipoteichoic acid synthesis (n=24), linked, N-acetylglucosamine substituted, EC 2.7.8.-
   Palmitoyllipoteichoic acid (n=24), linked, unsubstituted + 24 UDP-N-acetyl-alpha-D-glucosamine(2-) <-> 24 H+ + Palmitoyllipoteichoic acid (n=24), linked, N-acetyl-D-glucosamine + 24 UDP  (cytosol)
   Genes: ICG_RS01990

69. anteisopentadecanoyl-lipoteichoic acid synthesis (n=24), linked, N-acetylglucosamine substituted, EC 2.7.8.-
   Anteisopentadecanoyllipoteichoic acid (n=24), linked, unsubstituted + 24 UDP-N-acetyl-alpha-D-glucosamine(2-) <-> Anteisopentadecanoyllipoteichoic acid (n=24), linked, N-acetyl-D-glucosamine + 24 H+ + 24 UDP  (cytosol)
   Genes: ICG_RS01990

70. isotetradecanoyl-lipoteichoic acid synthesis (n=24), linked, N-acetylglucosamine substituted, EC 2.7.8.-
   Isotetradecanoyllipoteichoic acid (n=24), linked, unsubstituted + 24 UDP-N-acetyl-alpha-D-glucosamine(2-) <-> 24 H+ + Isotetradecanoyllipoteichoic acid (n=24), linked, N-acetyl-D-glucosamine + 24 UDP  (cytosol)
   Genes: ICG_RS01990

71. isopentadecanoyl-lipoteichoic acid synthesis (n=24), linked, N-acetylglucosamine substituted, EC 2.7.8.-
   Isopentadecanoyllipoteichoic acid (n=24), linked, unsubstituted + 24 UDP-N-acetyl-alpha-D-glucosamine(2-) <-> 24 H+ + Isopentadecanoyllipoteichoic acid (n=24), linked, N-acetyl-D-glucosamine + 24 UDP  (cytosol)
   Genes: ICG_RS01990

72. isohexadecanoyl-lipoteichoic acid synthesis (n=24), linked, N-acetylglucosamine substituted, EC 2.7.8.-
   Isohexadecanoyllipoteichoic acid (n=24), linked, unsubstituted + 24 UDP-N-acetyl-alpha-D-glucosamine(2-) <-> 24 H+ + Isohexadecanoyllipoteichoic acid (n=24), linked, N-acetyl-D-glucosamine + 24 UDP  (cytosol)
   Genes: ICG_RS01990

73. UDP-N-acetylenolpyruvoylglucosamine reductase, EC 1.1.1.158
   H+ + NADPH + UDP-N-acetyl-3-O-(1-carboxyvinyl)-D-glucosamine -> NADP+ + UDP-N-acetylmuramate  (cytosol)
   Genes: ICG_RS02480 or WP_000437017.1 or WP_001057097.1 or ICG_RS08255

74. UDP-N-acetylmuramoyl-L-alanine synthetase, EC 6.3.2.8
   L-alanine + ATP + UDP-N-acetylmuramate -> ADP + H+ + phosphate + UDP-N-acetylmuramoyl-L-alanine  (cytosol)
   Genes: ICG_RS04415 or WP_000012511.1

75. UDP-N-acetylmuramoyl-L-alanyl-D-glutamate synthetase, EC 6.3.2.9
   ATP + D-Glutamate + UDP-N-acetylmuramoyl-L-alanine -> ADP + H+ + phosphate + UDP-N-acetylmuramoyl-L-alanyl-D-glutamate  (cytosol)
   Genes: ICG_RS08240 or WP_000849654.1

76. UDP-N-acetylmuramoyl-L-alanyl-D-glutamate:L-lysine ligase
   ATP + L-lysine + UDP-N-acetylmuramoyl-L-alanyl-D-glutamate <-> ADP + H+ + phosphate + UDP-N-acetylmuramoyl-L-alanyl-alpha-D-glutamyl-L-lysine  (cytosol)
   Genes: WP_000656844.1 or WP_000366605.1 or ICG_RS06450

77. UDP-N-acetylmuramoyl-L-alanyl-D-glutamyl-meso-2,6-diaminopimelate synthetase, EC 6.3.2.13
   meso-2,6-Diaminoheptanedioate + ATP + UDP-N-acetylmuramoyl-L-alanyl-D-glutamate -> ADP + H+ + phosphate + UDP-N-acetylmuramoyl-L-alanyl-D-gamma-glutamyl-meso-2,6-diaminopimelate  (cytosol)
   Genes: ICG_RS08230

78. UDP-N-acetylmuramoyl-L-alanyl-D-glutamyl-meso-2,6-diaminopimeloyl-D-alanyl-D-alanine synthetase, EC 6.3.2.15
   D-Alanyl-D-alanine + ATP + UDP-N-acetylmuramoyl-L-alanyl-D-gamma-glutamyl-meso-2,6-diaminopimelate -> ADP + H+ + phosphate + UDP-N-acetylmuramoyl-L-alanyl-D-glutamyl-meso-2,6-diaminopimeloyl-D-alanyl-D-alanine  (cytosol)
   Genes: ICG_RS15715

79. Undecaprenyl diphosphate synthase, EC 2.5.1.31
   Farnesyl diphosphate + 8 Isopentenyl diphosphate -> 8 Diphosphate + Undecaprenyl diphosphate  (cytosol)
   Genes: ICG_RS08705

80. URFGTT, EC 2.1.1.-
   2-Octaprenyl-6-methoxy-1,4-benzoquinone + S-Adenosyl-L-methionine -> 2-Octaprenyl-3-methyl-6-methoxy-1,4-benzoquinone + S-Adenosyl-L-homocysteine + H+  (cytosol)
   Genes: 1053172.3.3506_13.peg or 1053172.3.4033_13.peg

Genes: ICG_RS01990, WP_001225454.1, WP_000960301.1, ICG_RS22700, ICG_RS20385, ICG_RS28295, ICG_RS28290, ICG_RS20390, WP_000807310.1, WP_000807321.1, ICG_RS13875, ICG_RS20395, ICG_RS20380, WP_000656844.1, WP_000366605.1, ICG_RS06450, ICG_RS08235, WP_000893066.1, ICG_RS25570, WP_000610751.1, 1053172.3.31_5_4.peg, ICG_RS09590, WP_000237189.1, WP_000610846.1, ICG_RS08555, ICG_RS16550, ICG_RS10315, ICG_RS24765, ICG_RS19505, ICG_RS16235, ICG_RS21930, ICG_RS19970, ICG_RS00955, 1053172.3.5336_3.peg, ICG_RS00730, WP_000730988.1, ICG_RS21260, WP_000869428.1, ICG_RS19310, ICG_RS19315, ICG_RS08230, ICG_RS08250, ICG_RS06510, WP_001033972.1, WP_001265413.1, ICG_RS09330, WP_001035071.1, ICG_RS08240, WP_000849654.1, ICG_RS04415, WP_000012511.1, ICG_RS02480, WP_000437017.1, WP_001057097.1, ICG_RS08255, ICG_RS14900, WP_001011951.1, ICG_RS25620, WP_000796259.1, WP_000010617.1, ICG_RS20320, WP_001279952.1, ICG_RS23855, ICG_RS08705, ICG_RS15715, 1053172.3.3506_13.peg, 1053172.3.4033_13.peg